Gut microbiome atlas model msp_0906: Valine, leucine and isoleucine biosynthesis
Organism: [Clostridium] sp. 2789STDY5834924 (metagenomic species pangenome msp_0906)
8 reactions.
The model file names no subsystems; reactions are grouped by the subsystem or pathway that their identifiers have in BiGG, VMH, KEGG or MetaCyc, so a group may be only a fragment of its pathway.

reaction | equation | compartment | EC | gene rule | PMID
rxn00735 | NADH + CO2 + 2-Oxobutyrate <=> NAD + D-erythro-3-Methylmalate | cytosol | 1.1.1.85 | - | -
rxn02751 | H2O + Citraconate <=> D-erythro-3-Methylmalate | cytosol | - | - | -
(R)-2-Methylmalate hydro-lyase | D-Citramalate <=> H2O + Citraconate | cytosol | 4.2.1.35 | - | -
2-Isopropylmalate hydro-lyase | 2-Isopropylmalate <=> H2O + 2-Isopropylmaleate | cytosol | 4.2.1.33 | - | -
3-Isopropylmalate hydro-lyase | 3-Isopropylmalate <=> H2O + 2-Isopropylmaleate | cytosol | 4.2.1.33 | - | -
3-Isopropylmalate:NAD+ oxidoreductase | NAD + 3-Isopropylmalate <=> NADH + H+ + 2-isopropyl-3-oxosuccinate | cytosol | 1.1.1.85 | - | -
(R)-2,3-Dihydroxy-3-methylpentanoate hydro-lyase | 2,3-Dihydroxy-3-methylvalerate => H2O + 3MOP | cytosol | 4.2.1.9 | - | -
2-aceto-2-hydroxybutanoate synthase | Pyruvate + H+ + 2-Oxobutyrate => CO2 + 2-Aceto-2-hydroxybutanoate | cytosol | 4.1.3.18 | - | -